One subsystem of S6_minglc_871_04-11-2021 (andreas-wagner-uzh/community-assembly-2022), a genome-scale metabolic model of an organism or community that the file does not name: 775 reactions (part 2 of 3).
The model file names no subsystems; reactions are grouped by the subsystem or pathway that their identifiers have in BiGG, VMH, KEGG or MetaCyc, so a group may be only a fragment of its pathway.

reaction | equation | compartment | EC | gene rule | PMID
ijo1366_T_ECOLI_1924_L_LACtex | lac-L [extracellular space] ⇌ lac-L [periplasm] | several | - | - | -
ijo1366_T_ECOLI_1851_L_LACt2rpp | H+ [periplasm] + lac-L [periplasm] ⇌ H+ [cytosol] + lac-L [cytosol] | several | - | - | -
ijo1366_T_ECOLI_1744_FECRMtonex | H+ [periplasm] + fecrm [extracellular space] → H+ [cytosol] + fecrm [periplasm] | several | - | - | -
ijo1366_T_ECOLI_1556_FECRMabcpp | H2O [cytosol] + ATP [cytosol] + fecrm [periplasm] → ADP [cytosol] + Phosphate [cytosol] + H+ [cytosol] + fecrm [cytosol] | several | - | - | -
ijo1366_T_ECOLI_1505_ARBTNtpp | H+ [periplasm] + Aerobactin minus Fe3 [cytosol] → H+ [cytosol] + arbtn [periplasm] | several | - | - | -
ijo1366_T_ECOLI_1506_ARBTNtex | H+ [periplasm] + arbtn [periplasm] → H+ [cytosol] + arbtn [extracellular space] | several | - | - | -
ijo1366_T_ECOLI_1769_G3PEtex | g3pe [extracellular space] ⇌ Glycerophosphoethanolamine [periplasm] | several | - | - | -
ijo1366_T_ECOLI_1560_G3PEabcpp | H2O [cytosol] + ATP [cytosol] + Glycerophosphoethanolamine [periplasm] → ADP [cytosol] + Phosphate [cytosol] + H+ [cytosol] + g3pe [cytosol] | several | - | - | -
ijo1366_T_ECOLI_2012_PPTtex | ppt [extracellular space] ⇌ ppt [periplasm] | several | - | - | -
ijo1366_T_ECOLI_2073_XYLUtex | xylu-L [extracellular space] ⇌ xylu-L [periplasm] | several | - | - | -
ijo1366_T_ECOLI_1895_XYLUt2pp | H+ [periplasm] + xylu-L [periplasm] → H+ [cytosol] + xylu-L [cytosol] | several | - | - | -
ijo1366_T_ECOLI_1754_FRUtex | fru [extracellular space] ⇌ fru [periplasm] | several | - | - | -
ijo1366_T_ECOLI_1755_FRUptspp | Phosphoenolpyruvate [cytosol] + fru [periplasm] → Pyruvate [cytosol] + f1p [cytosol] | several | - | - | -
ijo1366_T_ECOLI_1756_FRUpts2pp | Phosphoenolpyruvate [cytosol] + fru [periplasm] → Pyruvate [cytosol] + D-fructose-6-phosphate [cytosol] | several | - | - | -
ijo1366_T_ECOLI_1721_FEENTERtpp | H+ [periplasm] + Enterochelin [cytosol] → H+ [cytosol] + enter [periplasm] | several | - | - | -
ijo1366_T_ECOLI_1722_FEENTERtex | H+ [periplasm] + enter [periplasm] → H+ [cytosol] + enter [extracellular space] | several | - | - | -
ijo1366_T_ECOLI_1621_PGP160abcpp | H2O [cytosol] + ATP [cytosol] + Phosphatidylglycerophosphate (dihexadecanoyl, n-C16:0) [cytosol] → ADP [cytosol] + Phosphate [cytosol] + H+ [cytosol] + pgp160 [periplasm] | several | - | - | -
ijo1366_T_ECOLI_1897_H2tex | h2 [extracellular space] ⇌ h2 [periplasm] | several | - | - | -
ijo1366_T_ECOLI_1898_H2tpp | h2 [periplasm] ⇌ H2 [cytosol] | several | - | - | -
ijo1366_ECOLI_1421_HYD3pp_nottransport | 2 H+ [cytosol] + H2 [cytosol] + 2dmmq8 [cytosol] → 2-Demethylmenaquinol 8 [cytosol] + 2 H+ [periplasm] | several | - | - | -
ijo1366_ECOLI_1424_TMAOR2pp_nottransport | 2-Demethylmenaquinol 8 [cytosol] + H+ [periplasm] + tmao [periplasm] → H2O [periplasm] + tma [periplasm] + 2dmmq8 [cytosol] | several | - | - | -
ijo1366_ECOLI_1422_NADH18pp_nottransport | NADH [cytosol] + 4 H+ [cytosol] + 2dmmq8 [cytosol] → 2-Demethylmenaquinol 8 [cytosol] + NAD [cytosol] + 3 H+ [periplasm] | several | - | - | -
ijo1366_ECOLI_1423_DMSOR2pp_nottransport | 2-Demethylmenaquinol 8 [cytosol] + DMSO [periplasm] → H2O [periplasm] + Methyl sulfide [periplasm] + 2dmmq8 [cytosol] | several | - | - | -
ijo1366_T_ECOLI_1986_NO3tex | no3 [extracellular space] ⇌ Nitrate [periplasm] | several | - | - | -
ijo1366_T_ECOLI_2041_THYMtex | thym [extracellular space] ⇌ thym [periplasm] | several | - | - | -
ijo1366_ECOLI_1580_LIPAabcpp_nottransport | H2O [cytosol] + ATP [cytosol] + lipa [cytosol] → ADP [cytosol] + Phosphate [cytosol] + H+ [cytosol] + lipa [periplasm] | several | - | - | -
ECOLI_1932_LIPAtex_nottransport | lipa [periplasm] → lipa [extracellular space] | several | - | - | -
Lipid A transport via ABC system (periplasm to extracellular) | H2O [cytosol] + ATP [cytosol] + lipa [periplasm] → ADP [cytosol] + Phosphate [cytosol] + H+ [cytosol] + lipa [extracellular space] | several | - | - | -
ijo1366_T_ECOLI_1728_F6Ptex | f6p [extracellular space] ⇌ f6p [periplasm] | several | - | - | -
ijo1366_T_ECOLI_1729_F6Pt6_2pp | 2 Phosphate [cytosol] + f6p [periplasm] → 2 Phosphate [periplasm] + D-fructose-6-phosphate [cytosol] | several | - | - | -
ijo1366_T_ECOLI_1609_PE180abcpp | H2O [cytosol] + ATP [cytosol] + Phosphatidylethanolamine (dioctadecanoyl, n-C18:0) [cytosol] → ADP [cytosol] + Phosphate [cytosol] + H+ [cytosol] + pe180 [periplasm] | several | - | - | -
ijo1366_ECOLI_1474_ATPS4rpp_nottransport | ADP [cytosol] + Phosphate [cytosol] + 4 H+ [periplasm] ⇌ H2O [cytosol] + ATP [cytosol] + 3 H+ [cytosol] | several | - | - | -
ijo1366_T_ECOLI_1914_ILEtex | ile-L [extracellular space] ⇌ ile-L [periplasm] | several | - | - | -
ijo1366_T_ECOLI_1844_ILEt2rpp | H+ [periplasm] + ile-L [periplasm] ⇌ H+ [cytosol] + L-Isoleucine [cytosol] | several | - | - | -
ijo1366_T_ECOLI_1574_ILEabcpp | H2O [cytosol] + ATP [cytosol] + ile-L [periplasm] → ADP [cytosol] + Phosphate [cytosol] + H+ [cytosol] + L-Isoleucine [cytosol] | several | - | - | -
ijo1366_T_ECOLI_1954_MG2tex | mg2 [extracellular space] ⇌ mg2 [periplasm] | several | - | - | -
ijo1366_T_ECOLI_1362_MG2t3_2pp | 2 H+ [cytosol] + mg2 [periplasm] ⇌ 2 H+ [periplasm] + Mg [cytosol] | several | - | - | -
ijo1366_T_ECOLI_1955_MG2tpp | mg2 [periplasm] → Mg [cytosol] | several | - | - | -
ijo1366_T_ECOLI_1591_MG2uabcpp | H2O [cytosol] + ATP [cytosol] + mg2 [periplasm] → ADP [cytosol] + Phosphate [cytosol] + H+ [cytosol] + Mg [cytosol] | several | - | - | -
ijo1366_T_ECOLI_1654_CGLYtex | cgly [extracellular space] ⇌ cgly [periplasm] | several | - | - | -
ijo1366_T_ECOLI_1527_CGLYabcpp | H2O [cytosol] + ATP [cytosol] + cgly [periplasm] → ADP [cytosol] + Phosphate [cytosol] + H+ [cytosol] + cgly [cytosol] | several | - | - | -
ijo1366_T_ECOLI_1916_INDOLEtex | indole [extracellular space] ⇌ indole [periplasm] | several | - | - | -
ijo1366_T_ECOLI_1845_INDOLEt2rpp | H+ [periplasm] + indole [periplasm] ⇌ H+ [cytosol] + indole [cytosol] | several | - | - | -
ijo1366_T_ECOLI_1837_INDOLEt2pp | H+ [cytosol] + indole [cytosol] → H+ [periplasm] + indole [periplasm] | several | - | - | -
ijo1366_T_ECOLI_1469_ADNtex | adn [extracellular space] ⇌ adn [periplasm] | several | - | - | -
ijo1366_T_ECOLI_1471_ADNt2rpp | H+ [periplasm] + adn [periplasm] ⇌ H+ [cytosol] + adn [cytosol] | several | - | - | -
ijo1366_T_ECOLI_1470_ADNt2pp | H+ [periplasm] + adn [periplasm] → H+ [cytosol] + adn [cytosol] | several | - | - | -
ijo1366_T_ECOLI_1384_12DGR160tipp | 12dgr160 [periplasm] → 1,2-Diacyl-sn-glycerol (dihexadecanoyl, n-C16:0) [cytosol] | several | - | - | -
ijo1366_T_ECOLI_1991_O2tpp | O2 [periplasm] ⇌ O2 [cytosol] | several | - | - | -
ijo1366_T_ECOLI_1966_N2Otex | n2o [extracellular space] ⇌ n2o [periplasm] | several | - | - | -
ijo1366_T_ECOLI_1967_N2Otpp | n2o [periplasm] ⇌ n2o [cytosol] | several | - | - | -
ijo1366_T_ECOLI_1934_LYXtex | lyx-L [extracellular space] ⇌ lyx-L [periplasm] | several | - | - | -
ijo1366_T_ECOLI_1857_LYXt2pp | H+ [periplasm] + lyx-L [periplasm] → H+ [cytosol] + lyx-L [cytosol] | several | - | - | -
ijo1366_T_ECOLI_1435_HCINNMtex | 3hcinnm [extracellular space] ⇌ 3hcinnm [periplasm] | several | - | - | -
ijo1366_T_ECOLI_1436_HCINNMt2rpp | 3hcinnm [periplasm] + H+ [periplasm] ⇌ 3-hydroxycinnamic acid [cytosol] + H+ [cytosol] | several | - | - | -
ijo1366_T_ECOLI_1466_ACSERtex | acser [extracellular space] ⇌ acser [periplasm] | several | - | - | -
ijo1366_T_ECOLI_1443_4HOXPACDtex | 4hoxpacd [extracellular space] ⇌ 4hoxpacd [periplasm] | several | - | - | -
ijo1366_T_ECOLI_1429_2AGPA141tipp | 2tdec7eg3p [periplasm] → 2-tetradec-7-enoyl-sn-glycerol 3-phosphate [cytosol] | several | - | - | -
ijo1366_T_ECOLI_1417_2AGPG181tipp | 2agpg181 [periplasm] → 2-Acyl-sn-glycero-3-phosphoglycerol (n-C18:1) [cytosol] | several | - | - | -
ijo1366_T_ECOLI_1660_CMPtex | cmp [extracellular space] ⇌ cmp [periplasm] | several | - | - | -
ijo1366_T_ECOLI_2026_SO2tex | so2 [extracellular space] ⇌ so2 [periplasm] | several | - | - | -
ijo1366_T_ECOLI_2027_SO2tpp | so2 [periplasm] ⇌ so2 [cytosol] | several | - | - | -
ijo1366_T_ECOLI_2040_THRPtex | thrp [extracellular space] ⇌ thrp [periplasm] | several | - | - | -
ijo1366_T_ECOLI_1759_FRUURtex | fruur [extracellular space] ⇌ fruur [periplasm] | several | - | - | -
ijo1366_T_ECOLI_1760_FRUURt2rpp | H+ [periplasm] + fruur [periplasm] ⇌ H+ [cytosol] + fruur [cytosol] | several | - | - | -
ijo1366_T_ECOLI_2053_TYRPtex | tyrp [extracellular space] ⇌ tyrp [periplasm] | several | - | - | -
ijo1366_T_ECOLI_1599_PA141abcpp | H2O [cytosol] + ATP [cytosol] + 1,2-ditetradec-7-enoyl-sn-glycerol 3-phosphate [cytosol] → ADP [cytosol] + Phosphate [cytosol] + H+ [cytosol] + pa141 [periplasm] | several | - | - | -
ijo1366_T_ECOLI_2035_TARTRtex | tartr-L [extracellular space] ⇌ tartr-L [periplasm] | several | - | - | -
ijo1366_T_ECOLI_1577_K2L4Aabcpp | H2O [cytosol] + ATP [cytosol] + kdo2lipid4 [cytosol] → ADP [cytosol] + Phosphate [cytosol] + H+ [cytosol] + kdo2lipid4 [periplasm] | several | - | - | -
T_ECOLI_1922_K2L4Atex | kdo2lipid4 [periplasm] → kdo2-lipid iva [extracellular space] | several | - | - | -
KDO(2)-lipid IV A transport via ABC system (periplasm to extracellular) | H2O [cytosol] + ATP [cytosol] + kdo2lipid4 [periplasm] → ADP [cytosol] + Phosphate [cytosol] + H+ [cytosol] + kdo2-lipid iva [extracellular space] | several | - | - | -
ijo1366_T_ECOLI_1705_DINStex | din [extracellular space] ⇌ din [periplasm] | several | - | - | -
ijo1366_T_ECOLI_1706_DINSt2pp | H+ [periplasm] + din [periplasm] → H+ [cytosol] + Deoxyinosine [cytosol] | several | - | - | -
ijo1366_T_ECOLI_1427_2AGPA181tipp | 2odec11eg3p [periplasm] → 2-octadec-11-enoyl-sn-glycerol 3-phosphate [cytosol] | several | - | - | -
ijo1366_T_ECOLI_1964_MSO3tex | mso3 [extracellular space] ⇌ mso3 [periplasm] | several | - | - | -
ijo1366_T_ECOLI_1593_MSO3abcpp | H2O [cytosol] + ATP [cytosol] + mso3 [periplasm] → ADP [cytosol] + Phosphate [cytosol] + H+ [cytosol] + mso3 [cytosol] | several | - | - | -
ijo1366_T_ECOLI_1430_2AGPA140tipp | 2tdecg3p [periplasm] → 2-tetradecanoyl-sn-glycerol 3-phosphate [cytosol] | several | - | - | -
ijo1366_T_ECOLI_1925_3PEPTtex | LalaDgluMdap [extracellular space] ⇌ LalaDgluMdap [periplasm] | several | - | - | -
ijo1366_ECOLI_1926_3PEPTabcpp_nottransport | H2O [cytosol] + ATP [cytosol] + LalaDgluMdap [periplasm] → ADP [cytosol] + Phosphate [cytosol] + H+ [cytosol] + L-alanine-D-glutamate-meso-2,6-diaminoheptanedioate [cytosol] | several | - | - | -
ijo1366_T_ECOLI_1781_GALCTNtex | galctn-D [extracellular space] ⇌ galctn-D [periplasm] | several | - | - | -
ijo1366_T_ECOLI_1782_GALCTNt2pp | H+ [periplasm] + galctn-D [periplasm] → H+ [cytosol] + galctn-D [cytosol] | several | - | - | -
ijo1366_T_ECOLI_1700_DGSNtex | dgsn [extracellular space] ⇌ Deoxyguanosine [periplasm] | several | - | - | -
ijo1366_T_ECOLI_1701_DGSNt2pp | H+ [periplasm] + Deoxyguanosine [periplasm] → H+ [cytosol] + Deoxyguanosine [cytosol] | several | - | - | -
ijo1366_T_ECOLI_1906_HDCEAtexi | hdcea [extracellular space] → hdcea [periplasm] | several | - | - | -
ijo1366_ECOLI_1532_FACOAL161t2pp_nottransport | ATP [cytosol] + CoA [cytosol] + H+ [periplasm] + hdcea [periplasm] → PPi [cytosol] + AMP [cytosol] + H+ [cytosol] + Hexadecenoyl-CoA (n-C16:1CoA) [cytosol] | several | - | - | -
ijo1366_T_ECOLI_1418_2AGPA120tipp | 2ddecg3p [periplasm] → 2-dodecanoyl-sn-glycerol 3-phosphate [cytosol] | several | - | - | -
ijo1366_T_ECOLI_1838_Htex | h [extracellular space] ⇌ H+ [periplasm] | several | - | - | -
ijo1366_T_ECOLI_1416_2AGPG180tipp | 2agpg180 [periplasm] → 2-Acyl-sn-glycero-3-phosphoglycerol (n-C18:0) [cytosol] | several | - | - | -
ijo1366_T_ECOLI_1901_H2Otpp | H2O [periplasm] ⇌ H2O [cytosol] | several | - | - | -
T_ECOLI_1374_MPTG | 2 uaagmda [cytosol] → 2 H+ [cytosol] + 2 C03543 [cytosol] + murein5p5p [periplasm] | several | - | - | -
ECOLI_1965_MPTG2_nottransport | uaagmda [cytosol] + murein5p5p [periplasm] → H+ [cytosol] + C03543 [cytosol] + murein5p5p5p [periplasm] | several | - | - | -
Murein polymerizing transglycosylase 2 (three linked units) | uaagmda [cytosol] + murein5p5p [periplasm] → H+ [cytosol] + udcpdp [cytosol] + murein5p5p5p [periplasm] | several | - | - | -
ijo1366_T_ECOLI_1802_GLCRtex | glcr [extracellular space] ⇌ glcr [periplasm] | several | - | - | -
ijo1366_T_ECOLI_1803_GLCRt2rpp | H+ [periplasm] + glcr [periplasm] ⇌ H+ [cytosol] + glcr [cytosol] | several | - | - | -
ijo1366_T_ECOLI_1472_ADOCBLtonex | H+ [periplasm] + adocbl [extracellular space] → H+ [cytosol] + adocbl [periplasm] | several | - | - | -
ijo1366_T_ECOLI_1473_ADOCBLabcpp | H2O [cytosol] + ATP [cytosol] + adocbl [periplasm] → ADP [cytosol] + Phosphate [cytosol] + H+ [cytosol] + adocbl [cytosol] | several | - | - | -
ijo1366_T_ECOLI_1385_12DGR161tipp | 12dgr161 [periplasm] → 1,2-Diacyl-sn-glycerol (dihexadec-9-enoyl, n-C16:1) [cytosol] | several | - | - | -
ECOLI_1719_ECA4COLIPAtex_nottransport | eca4colipa [periplasm] → eca4colipa [extracellular space] | several | - | - | -
ijo1366_T_ECOLI_1610_PE181abcpp | H2O [cytosol] + ATP [cytosol] + Phosphatidylethanolamine (dioctadec-11-enoyl, n-C18:1) [cytosol] → ADP [cytosol] + Phosphate [cytosol] + H+ [cytosol] + pe181 [periplasm] | several | - | - | -
ijo1366_T_ECOLI_2017_PTRCtex | ptrc [extracellular space] ⇌ ptrc [periplasm] | several | - | - | -
ijo1366_T_ECOLI_1629_PTRCabcpp | H2O [cytosol] + ATP [cytosol] + ptrc [periplasm] → ADP [cytosol] + Phosphate [cytosol] + H+ [cytosol] + Putrescine [cytosol] | several | - | - | -
ijo1366_T_ECOLI_1873_PTRCt2pp | H+ [periplasm] + ptrc [periplasm] → H+ [cytosol] + Putrescine [cytosol] | several | - | - | -
ijo1366_T_ECOLI_1428_2AGPA180tipp | 2odecg3p [periplasm] → 2-octadecanoyl-sn-glycerol 3-phosphate [cytosol] | several | - | - | -
ijo1366_T_ECOLI_1618_PGP120abcpp | H2O [cytosol] + ATP [cytosol] + Phosphatidylglycerophosphate (didodecanoyl, n-C12:0) [cytosol] → ADP [cytosol] + Phosphate [cytosol] + H+ [cytosol] + pgp120 [periplasm] | several | - | - | -
ijo1366_T_ECOLI_1439_3UMPtex | 3ump [extracellular space] ⇌ 3ump [periplasm] | several | - | - | -
ijo1366_T_ECOLI_1820_GLYCtpp | glyc [cytosol] ⇌ glyc [periplasm] | several | - | - | -
ijo1366_T_ECOLI_1821_GLYCtex | glyc [extracellular space] ⇌ glyc [periplasm] | several | - | - | -
ijo1366_T_ECOLI_1900_H2Otex | h2o [extracellular space] ⇌ H2O [periplasm] | several | - | - | -
ijo1366_T_ECOLI_1382_12DGR140tipp | 12dgr140 [periplasm] → 1,2-Diacyl-sn-glycerol (ditetradecanoyl, n-C14:0) [cytosol] | several | - | - | -
ijo1366_T_ECOLI_1745_FEENTERtonex | H+ [periplasm] + feenter [extracellular space] → H+ [cytosol] + feenter [periplasm] | several | - | - | -
ijo1366_T_ECOLI_1557_FEENTERabcpp | H2O [cytosol] + ATP [cytosol] + feenter [periplasm] → ADP [cytosol] + Phosphate [cytosol] + H+ [cytosol] + feenter [cytosol] | several | - | - | -
T_ECOLI_1742_FECRMUtpp | H+ [periplasm] + fecrm-un [cytosol] → H+ [cytosol] + fecrm-un [periplasm] | several | - | - | -
T_ECOLI_1743_FECRMUtex | H+ [periplasm] + fecrm-un [periplasm] → H+ [cytosol] + fecrm-un [extracellular space] | several | - | - | -
Ferrichrome (minus Fe) secretion (to extracellular) | H+ [periplasm] + fecrm-un [periplasm] → H+ [cytosol] + fecrm-un [extracellular space] | several | - | - | -
ijo1366_T_ECOLI_2066_URItex | uri [extracellular space] ⇌ uri [periplasm] | several | - | - | -
ijo1366_T_ECOLI_1889_URIt2pp | H+ [periplasm] + uri [periplasm] → H+ [cytosol] + uri [cytosol] | several | - | - | -
ijo1366_T_ECOLI_1890_URIt2rpp | H+ [periplasm] + uri [periplasm] ⇌ H+ [cytosol] + uri [cytosol] | several | - | - | -
ijo1366_T_ECOLI_1407_2AGPE160tipp | 2agpe160 [periplasm] → 2-Acyl-sn-glycero-3-phosphoethanolamine (n-C16:0) [cytosol] | several | - | - | -
ijo1366_T_ECOLI_1675_CSNtex | csn [extracellular space] ⇌ csn [periplasm] | several | - | - | -
ijo1366_T_ECOLI_1676_CSNt2pp | H+ [periplasm] + csn [periplasm] → H+ [cytosol] + csn [cytosol] | several | - | - | -
ijo1366_T_ECOLI_1778_GAL1Ptex | gal1p [extracellular space] ⇌ gal1p [periplasm] | several | - | - | -
ijo1366_T_ECOLI_1937_MALTtexi | malt [extracellular space] → Maltose [periplasm] | several | - | - | -
ijo1366_T_ECOLI_1582_MALTabcpp | H2O [cytosol] + ATP [cytosol] + Maltose [periplasm] → ADP [cytosol] + Phosphate [cytosol] + H+ [cytosol] + Maltose [cytosol] | several | - | - | -
ijo1366_T_ECOLI_1691_DADNtex | dad-2 [extracellular space] ⇌ dad-2 [periplasm] | several | - | - | -
ijo1366_T_ECOLI_1692_DADNt2pp | H+ [periplasm] + dad-2 [periplasm] → H+ [cytosol] + dad-2 [cytosol] | several | - | - | -
ijo1366_T_ECOLI_2025_SKMtex | skm [extracellular space] ⇌ skm [periplasm] | several | - | - | -
ijo1366_T_ECOLI_1878_SKMt2pp | H+ [periplasm] + skm [periplasm] → H+ [cytosol] + skm [cytosol] | several | - | - | -
ijo1366_T_ECOLI_1608_PE161abcpp | H2O [cytosol] + ATP [cytosol] + Phosphatidylethanolamine (dihexadec-9enoyl, n-C16:1) [cytosol] → ADP [cytosol] + Phosphate [cytosol] + H+ [cytosol] + pe161 [periplasm] | several | - | - | -
ijo1366_T_ECOLI_1702_DHAtex | dha [extracellular space] ⇌ dha [periplasm] | several | - | - | -
ijo1366_T_ECOLI_1703_DHAtpp | dha [periplasm] ⇌ dha [cytosol] | several | - | - | -
ijo1366_T_ECOLI_1913_IDONtex | idon-L [extracellular space] ⇌ idon-L [periplasm] | several | - | - | -
ijo1366_T_ECOLI_1843_IDONt2rpp | H+ [periplasm] + idon-L [periplasm] ⇌ H+ [cytosol] + idon-L [cytosol] | several | - | - | -
ijo1366_T_ECOLI_1704_DIMPtex | dimp [extracellular space] ⇌ dimp [periplasm] | several | - | - | -
ijo1366_T_ECOLI_1950_METDtex | met-D [extracellular space] ⇌ met-D [periplasm] | several | - | - | -
ijo1366_T_ECOLI_1587_METDabcpp | H2O [cytosol] + ATP [cytosol] + met-D [periplasm] → ADP [cytosol] + Phosphate [cytosol] + H+ [cytosol] + met-D [cytosol] | several | - | - | -
ijo1366_ECOLI_2060_ULA4Ntppi_nottransport | Undecaprenyl phosphate-4-amino-4-deoxy-L-arabinose [cytosol] → uLa4n [periplasm] | several | - | - | -
ijo1366_T_ECOLI_2044_TMAOtex | tmao [extracellular space] ⇌ tmao [periplasm] | several | - | - | -
ijo1366_T_ECOLI_1977_NH4tpp | nh4 [periplasm] ⇌ NH3 [cytosol] | several | - | - | -
ijo1366_T_ECOLI_1511_ASCBtex | ascb-L [extracellular space] ⇌ ascb-L [periplasm] | several | - | - | -
ijo1366_T_ECOLI_1512_ASCBptspp | ascb-L [periplasm] + Phosphoenolpyruvate [cytosol] → Pyruvate [cytosol] + L-ascorbate-6-phosphate [cytosol] | several | - | - | -
ijo1366_T_ECOLI_1415_2AGPG161tipp | 2agpg161 [periplasm] → 2-Acyl-sn-glycero-3-phosphoglycerol (n-C16:1) [cytosol] | several | - | - | -
ijo1366_T_ECOLI_2029_SO4tex | so4 [extracellular space] ⇌ so4 [periplasm] | several | - | - | -
ijo1366_T_ECOLI_1631_SULabcpp | H2O [cytosol] + ATP [cytosol] + so4 [periplasm] → ADP [cytosol] + Phosphate [cytosol] + Sulfate [cytosol] + H+ [cytosol] | several | - | - | -
Sulfate transport in via proton symport (periplasm to cytoplasm) | so4 [periplasm] + H+ [periplasm] → Sulfate [cytosol] + H+ [cytosol] | several | - | - | -
ijo1366_T_ECOLI_2056_UDPACGALtex | udpacgal [extracellular space] ⇌ udpacgal [periplasm] | several | - | - | -
ijo1366_T_ECOLI_1994_OCDCEAtexi | ocdcea [extracellular space] → ocdcea [periplasm] | several | - | - | -
ijo1366_ECOLI_1535_FACOAL181t2pp_nottransport | ATP [cytosol] + CoA [cytosol] + H+ [periplasm] + ocdcea [periplasm] → PPi [cytosol] + AMP [cytosol] + H+ [cytosol] + Octadecenoyl-CoA (n-C18:1CoA) [cytosol] | several | - | - | -
ijo1366_T_ECOLI_1794_GDPtex | gdp [extracellular space] ⇌ gdp [periplasm] | several | - | - | -
ijo1366_ECOLI_1540_COLIPAabcpp_nottransport | H2O [cytosol] + ATP [cytosol] + Core oligosaccharide lipid A [cytosol] → ADP [cytosol] + Phosphate [cytosol] + H+ [cytosol] + colipa [periplasm] | several | - | - | -
ECOLI_1666_COLIPAtex_nottransport | colipa [periplasm] → colipa [extracellular space] | several | - | - | -
Core oligosaccharide lipid A transport via ABC system (periplasm to extracellular) | H2O [cytosol] + ATP [cytosol] + colipa [periplasm] → ADP [cytosol] + Phosphate [cytosol] + H+ [cytosol] + colipa [extracellular space] | several | - | - | -
ijo1366_T_ECOLI_1933_LYStex | lys-L [extracellular space] ⇌ lys-L [periplasm] | several | - | - | -
ijo1366_T_ECOLI_1856_LYSt2pp | lys-L [periplasm] + H+ [periplasm] → L-Lysine [cytosol] + H+ [cytosol] | several | - | - | -
ijo1366_T_ECOLI_1855_LYSt3pp | L-Lysine [cytosol] + H+ [periplasm] → lys-L [periplasm] + H+ [cytosol] | several | - | - | -
ijo1366_T_ECOLI_1394_CADVtpp | lys-L [periplasm] + H+ [periplasm] + 15dap [cytosol] → L-Lysine [cytosol] + H+ [cytosol] + 15dap [periplasm] | several | - | - | -
ijo1366_T_ECOLI_1395_DAPtex | 15dap [extracellular space] ⇌ 15dap [periplasm] | several | - | - | -
ijo1366_T_ECOLI_1581_LYSabcpp | H2O [cytosol] + ATP [cytosol] + lys-L [periplasm] → ADP [cytosol] + Phosphate [cytosol] + L-Lysine [cytosol] + H+ [cytosol] | several | - | - | -
ijo1366_T_ECOLI_1397_23CCMPtex | 23ccmp [extracellular space] ⇌ 23ccmp [periplasm] | several | - | - | -
ijo1366_T_ECOLI_1708_DMSOtex | dmso [extracellular space] ⇌ DMSO [periplasm] | several | - | - | -
ijo1366_T_ECOLI_1513_ASNtex | asn-L [extracellular space] ⇌ asn-L [periplasm] | several | - | - | -
ijo1366_T_ECOLI_1514_ASNabcpp | H2O [cytosol] + ATP [cytosol] + asn-L [periplasm] → ADP [cytosol] + Phosphate [cytosol] + H+ [cytosol] + L-Asparagine [cytosol] | several | - | - | -
ijo1366_T_ECOLI_1515_ASNt2rpp | H+ [periplasm] + asn-L [periplasm] ⇌ H+ [cytosol] + L-Asparagine [cytosol] | several | - | - | -
ijo1366_T_ECOLI_1833_GTPtex | gtp [extracellular space] ⇌ gtp [periplasm] | several | - | - | -
ijo1366_T_ECOLI_1710_DOPAtex | dopa [extracellular space] ⇌ dopa [periplasm] | several | - | - | -
ijo1366_T_ECOLI_1796_GLCtex | glc-D [extracellular space] ⇌ glc-D [periplasm] | several | - | - | -
ijo1366_T_ECOLI_1797_GLCt2pp | glc-D [periplasm] + H+ [periplasm] → D-Glucose [cytosol] + H+ [cytosol] | several | - | - | -
ijo1366_T_ECOLI_1799_GLCptspp | glc-D [periplasm] + Phosphoenolpyruvate [cytosol] → Pyruvate [cytosol] + D-glucose-6-phosphate [cytosol] | several | - | - | -
ijo1366_T_ECOLI_1565_GLCabcpp | H2O [cytosol] + ATP [cytosol] + glc-D [periplasm] → ADP [cytosol] + Phosphate [cytosol] + D-Glucose [cytosol] + H+ [cytosol] | several | - | - | -
ijo1366_T_ECOLI_1396_23CAMPtex | 23camp [extracellular space] ⇌ 23camp [periplasm] | several | - | - | -
ijo1366_T_ECOLI_1822_GLYC2Ptex | glyc2p [extracellular space] ⇌ glyc2p [periplasm] | several | - | - | -
Sn-Glycerol 2-phosphate transport via ABC system (periplasm) | H2O [cytosol] + ATP [cytosol] + glyc2p [periplasm] → ADP [cytosol] + Phosphate [cytosol] + H+ [cytosol] + Glycerol 2-phosphate; C02979 [cytosol] | several | - | - | -
ijo1366_T_ECOLI_1434_3GMPtex | 3gmp [extracellular space] ⇌ 3gmp [periplasm] | several | - | - | -
ijo1366_T_ECOLI_1664_COBALT2tex | cobalt2 [extracellular space] ⇌ cobalt2 [periplasm] | several | - | - | -
ijo1366_T_ECOLI_1665_COBALT2tpp | cobalt2 [periplasm] → Co2+ [cytosol] | several | - | - | -
ijo1366_T_ECOLI_1539_COBALT2abcpp | H2O [cytosol] + ATP [cytosol] + Co2+ [cytosol] → ADP [cytosol] + Phosphate [cytosol] + H+ [cytosol] + cobalt2 [periplasm] | several | - | - | -
ijo1366_T_ECOLI_1663_COBALT2t3pp | H+ [periplasm] + Co2+ [cytosol] → H+ [cytosol] + cobalt2 [periplasm] | several | - | - | -
ijo1366_T_ECOLI_1381_12DGR120tipp | 12dgr120 [periplasm] → 1,2-Diacyl-sn-glycerol (didodecanoyl, n-C12:0) [cytosol] | several | - | - | -
ijo1366_T_ECOLI_1807_GLNtex | gln-L [extracellular space] ⇌ gln-L [periplasm] | several | - | - | -
ijo1366_T_ECOLI_1566_GLNabcpp | H2O [cytosol] + ATP [cytosol] + gln-L [periplasm] → ADP [cytosol] + Phosphate [cytosol] + L-Glutamine [cytosol] + H+ [cytosol] | several | - | - | -
ijo1366_T_ECOLI_1402_26DAHtex | 26dap-M [extracellular space] ⇌ 26dap-M [periplasm] | several | - | - | -
ijo1366_T_ECOLI_1403_DAPabcpp | H2O [cytosol] + ATP [cytosol] + 26dap-M [periplasm] → ADP [cytosol] + Phosphate [cytosol] + H+ [cytosol] + 26dap-M [cytosol] | several | - | - | -
ijo1366_T_ECOLI_1619_PGP140abcpp | H2O [cytosol] + ATP [cytosol] + Phosphatidylglycerophosphate (ditetradecanoyl, n-C14:0) [cytosol] → ADP [cytosol] + Phosphate [cytosol] + H+ [cytosol] + pgp140 [periplasm] | several | - | - | -
ijo1366_ECOLI_2062_ECAtpp_nottransport | Undecaprenyl-diphospho N-acetylglucosamine-N-acetylmannosaminuronate-N-acetamido-4,6-dideoxy-D-galactose [cytosol] → unagamuf [periplasm] | several | - | - | -
ijo1366_T_ECOLI_2000_PEAMNtex | peamn [extracellular space] ⇌ peamn [periplasm] | several | - | - | -
ijo1366_T_ECOLI_2019_R5Ptex | r5p [extracellular space] ⇌ r5p [periplasm] | several | - | - | -
ijo1366_T_ECOLI_1921_Ktex | k [extracellular space] ⇌ k [periplasm] | several | - | - | -
ijo1366_T_ECOLI_1849_Kt2pp | H+ [periplasm] + k [periplasm] → H+ [cytosol] + K+ [cytosol] | several | - | - | -
ijo1366_T_ECOLI_1576_Kabcpp | H2O [cytosol] + ATP [cytosol] + k [periplasm] → ADP [cytosol] + Phosphate [cytosol] + H+ [cytosol] + K+ [cytosol] | several | - | - | -
ijo1366_T_ECOLI_2061_UMPtex | ump [extracellular space] ⇌ ump [periplasm] | several | - | - | -
ijo1366_T_ECOLI_1915_IMPtex | imp [extracellular space] ⇌ imp [periplasm] | several | - | - | -
ijo1366_T_ECOLI_1962_MOBDtex | mobd [extracellular space] ⇌ mobd [periplasm] | several | - | - | -
ijo1366_T_ECOLI_1592_MOBDabcpp | H2O [cytosol] + ATP [cytosol] + mobd [periplasm] → ADP [cytosol] + Phosphate [cytosol] + H+ [cytosol] + Molybdate [cytosol] | several | - | - | -
ijo1366_T_ECOLI_1412_2AGPG140tipp | 2agpg140 [periplasm] → 2-Acyl-sn-glycero-3-phosphoglycerol (n-C14:0) [cytosol] | several | - | - | -
ijo1366_T_ECOLI_1951_METtex | met-L [extracellular space] ⇌ met-L [periplasm] | several | - | - | -
ijo1366_T_ECOLI_1588_METabcpp | H2O [cytosol] + ATP [cytosol] + met-L [periplasm] → ADP [cytosol] + Phosphate [cytosol] + L-Methionine [cytosol] + H+ [cytosol] | several | - | - | -
ijo1366_T_ECOLI_2063_URAtex | ura [extracellular space] ⇌ ura [periplasm] | several | - | - | -
ijo1366_T_ECOLI_1888_URAt2rpp | H+ [periplasm] + ura [periplasm] ⇌ H+ [cytosol] + ura [cytosol] | several | - | - | -
ijo1366_T_ECOLI_1887_URAt2pp | H+ [periplasm] + ura [periplasm] → H+ [cytosol] + ura [cytosol] | several | - | - | -
ijo1366_T_ECOLI_1917_INSTtex | inost [extracellular space] ⇌ inost [periplasm] | several | - | - | -
T_ECOLI_1659_CLtex | Chloride [extracellular space] ⇌ C00115 [periplasm] | several | - | - | -
T_ECOLI_1358_CLt3_2pp | H+ [cytosol] + 2 C00115 [periplasm] → H+ [periplasm] + 2 C00115 [cytosol] | several | - | - | -
ijo1366_T_ECOLI_1432_3AMPtex | 3amp [extracellular space] ⇌ 3amp [periplasm] | several | - | - | -
ijo1366_T_ECOLI_1902_H2O2tex | h2o2 [extracellular space] ⇌ h2o2 [periplasm] | several | - | - | -
ijo1366_T_ECOLI_1388_12PPDRtex | 12ppd-R [extracellular space] ⇌ 12ppd-R [periplasm] | several | - | - | -
ijo1366_T_ECOLI_1389_12PPDRtpp | 12ppd-R [periplasm] ⇌ 12ppd-R [cytosol] | several | - | - | -
ijo1366_T_ECOLI_1613_PG141abcpp | H2O [cytosol] + ATP [cytosol] + Phosphatidylglycerol (ditetradec-7-enoyl, n-C14:1) [cytosol] → ADP [cytosol] + Phosphate [cytosol] + H+ [cytosol] + pg141 [periplasm] | several | - | - | -
ijo1366_T_ECOLI_1770_G3PGtex | g3pg [extracellular space] ⇌ g3pg [periplasm] | several | - | - | -
ijo1366_T_ECOLI_1561_G3PGabcpp | H2O [cytosol] + ATP [cytosol] + g3pg [periplasm] → ADP [cytosol] + Phosphate [cytosol] + H+ [cytosol] + Glycerophosphoglycerol [cytosol] | several | - | - | -
T_ECOLI_1049_DM_HMFURN | 4-hydroxy-5-methyl-3(2H)-furanone [cytosol] → 4-hydroxy-5-methyl-3(2H)-furanone [extracellular space] | several | - | - | -
ijo1366_T_ECOLI_1602_PA180abcpp | H2O [cytosol] + ATP [cytosol] + 1,2-dioctadecanoyl-sn-glycerol 3-phosphate [cytosol] → ADP [cytosol] + Phosphate [cytosol] + H+ [cytosol] + pa180 [periplasm] | several | - | - | -
ijo1366_T_ECOLI_1974_NACtex | nac [extracellular space] ⇌ nac [periplasm] | several | - | - | -
ijo1366_T_ECOLI_1975_NACtpp | nac [periplasm] → Niacin [cytosol] | several | - | - | -
ijo1366_T_ECOLI_2030_SPMDtex | spmd [extracellular space] ⇌ spmd [periplasm] | several | - | - | -
ijo1366_T_ECOLI_1632_SPMDabcpp | H2O [cytosol] + ATP [cytosol] + spmd [periplasm] → ADP [cytosol] + Phosphate [cytosol] + H+ [cytosol] + Spermidine [cytosol] | several | - | - | -
Spermidine transport out via proton antiport (periplasm) | H+ [periplasm] + Spermidine [cytosol] → H+ [cytosol] + spmd [periplasm] | several | - | - | -
ijo1366_T_ECOLI_2051_TYMtex | tym [extracellular space] ⇌ tym [periplasm] | several | - | - | -
ijo1366_T_ECOLI_1667_CPGNUtpp | H+ [periplasm] + cpgn-un [cytosol] → H+ [cytosol] + cpgn-un [periplasm] | several | - | - | -
ijo1366_T_ECOLI_1668_CPGNUtex | H+ [periplasm] + cpgn-un [periplasm] → H+ [cytosol] + cpgn-un [extracellular space] | several | - | - | -
ijo1366_T_ECOLI_1696_DCYTtex | dcyt [extracellular space] ⇌ dcyt [periplasm] | several | - | - | -
ijo1366_T_ECOLI_1697_DCYTt2pp | H+ [periplasm] + dcyt [periplasm] → H+ [cytosol] + Deoxycytidine [cytosol] | several | - | - | -
ijo1366_T_ECOLI_1383_12DGR141tipp | 12dgr141 [periplasm] → 1,2-Diacyl-sn-glycerol (ditetradec-7-enoyl, n-C14:1) [cytosol] | several | - | - | -
ijo1366_T_ECOLI_2011_PPPNtex | pppn [extracellular space] ⇌ Phenylpropanoate [periplasm] | several | - | - | -
ijo1366_T_ECOLI_1870_PPPNt2rpp | H+ [periplasm] + Phenylpropanoate [periplasm] ⇌ H+ [cytosol] + Phenylpropanoate [cytosol] | several | - | - | -
ijo1366_T_ECOLI_1791_GAMAN6Ptex | gam6p [extracellular space] ⇌ gam6p [periplasm] | several | - | - | -
ijo1366_T_ECOLI_1792_GAM6Pt6_2pp | 2 Phosphate [cytosol] + gam6p [periplasm] → 2 Phosphate [periplasm] + gam6p [cytosol] | several | - | - | -
ijo1366_T_ECOLI_1646_CA2t3pp | Ca2+ [cytosol] + H+ [periplasm] → ca2 [periplasm] + H+ [cytosol] | several | - | - | -
ijo1366_T_ECOLI_1738_FE3DHBZStonex | H+ [periplasm] + fe3dhbzs [extracellular space] → H+ [cytosol] + fe3dhbzs [periplasm] | several | - | - | -
ijo1366_T_ECOLI_1554_FE3DHBZSabcpp | H2O [cytosol] + ATP [cytosol] + fe3dhbzs [periplasm] → ADP [cytosol] + Phosphate [cytosol] + H+ [cytosol] + fe3dhbzs [cytosol] | several | - | - | -
ijo1366_T_ECOLI_1956_MINOHPtexi | minohp [extracellular space] → minohp [periplasm] | several | - | - | -
ijo1366_T_ECOLI_2049_TTDCEAtexi | ttdcea [extracellular space] → ttdcea [periplasm] | several | - | - | -
ijo1366_ECOLI_1538_FACOAL141t2pp_nottransport | ATP [cytosol] + CoA [cytosol] + H+ [periplasm] + ttdcea [periplasm] → PPi [cytosol] + AMP [cytosol] + H+ [cytosol] + Tetradecenoyl-CoA (n-C14:1CoA) [cytosol] | several | - | - | -
ijo1366_T_ECOLI_2024_SERtex | ser-L [extracellular space] ⇌ ser-L [periplasm] | several | - | - | -
ijo1366_T_ECOLI_1795_GLCtexi | glc-D [extracellular space] → glc-D [periplasm] | several | - | - | -
ijo1366_T_ECOLI_2048_TTDCAtexi | ttdca [extracellular space] → ttdca [periplasm] | several | - | - | -
ijo1366_ECOLI_1537_FACOAL140t2pp_nottransport | ATP [cytosol] + CoA [cytosol] + H+ [periplasm] + ttdca [periplasm] → PPi [cytosol] + AMP [cytosol] + H+ [cytosol] + tdcoa [cytosol] | several | - | - | -
ijo1366_T_ECOLI_1695_DCMPtex | dcmp [extracellular space] ⇌ dcmp [periplasm] | several | - | - | -
ijo1366_T_ECOLI_1624_PGP181abcpp | H2O [cytosol] + ATP [cytosol] + Phosphatidylglycerophosphate (dioctadec-11-enoyl, n-C18:1) [cytosol] → ADP [cytosol] + Phosphate [cytosol] + H+ [cytosol] + pgp181 [periplasm] | several | - | - | -
ijo1366_T_ECOLI_1949_MELIBtex | melib [extracellular space] ⇌ melib [periplasm] | several | - | - | -
ijo1366_T_ECOLI_1859_MELIBt2pp | H+ [periplasm] + melib [periplasm] → H+ [cytosol] + melib [cytosol] | several | - | - | -
ijo1366_T_ECOLI_1858_MELIBt3ipp | H+ [periplasm] + melib [cytosol] → H+ [cytosol] + melib [periplasm] | several | - | - | -
ijo1366_T_ECOLI_1607_PE160abcpp | H2O [cytosol] + ATP [cytosol] + Phosphatidylethanolamine (dihexadecanoyl, n-C16:0) [cytosol] → ADP [cytosol] + Phosphate [cytosol] + H+ [cytosol] + pe160 [periplasm] | several | - | - | -
ijo1366_T_ECOLI_1905_HDCAtexi | hdca [extracellular space] → hdca [periplasm] | several | - | - | -
ijo1366_ECOLI_1531_FACOAL160t2pp_nottransport | ATP [cytosol] + CoA [cytosol] + H+ [periplasm] + hdca [periplasm] → PPi [cytosol] + AMP [cytosol] + H+ [cytosol] + Palmitoyl-CoA [cytosol] | several | - | - | -
ijo1366_T_ECOLI_1920_ISETACtex | isetac [extracellular space] ⇌ isetac [periplasm] | several | - | - | -
ijo1366_T_ECOLI_1575_ISETACabcpp | H2O [cytosol] + ATP [cytosol] + isetac [periplasm] → ADP [cytosol] + Phosphate [cytosol] + H+ [cytosol] + isetac [cytosol] | several | - | - | -
ijo1366_T_ECOLI_1942_MALTTTRtexi | maltttr [extracellular space] → maltttr [periplasm] | several | - | - | -
ijo1366_T_ECOLI_1586_MALTTTRabcpp | H2O [cytosol] + ATP [cytosol] + maltttr [periplasm] → ADP [cytosol] + Phosphate [cytosol] + H+ [cytosol] + maltttr [cytosol] | several | - | - | -
T_ECOLI_1746_FEOXAMUtpp | H+ [periplasm] + feoxam-un [cytosol] → H+ [cytosol] + feoxam-un [periplasm] | several | - | - | -
T_ECOLI_1747_FEOXAMUtex | H+ [periplasm] + feoxam-un [periplasm] → H+ [cytosol] + feoxam-un [extracellular space] | several | - | - | -
Ferroxamine (minus Fe3) secretion (to extracellular) | H+ [periplasm] + feoxam-un [periplasm] → H+ [cytosol] + feoxam-un [extracellular space] | several | - | - | -
ijo1366_T_ECOLI_1995_OCTAtex | octanoate [extracellular space] ⇌ octa [periplasm] | several | - | - | -
ijo1366_ECOLI_1536_FACOAL80t2pp_nottransport | ATP [cytosol] + CoA [cytosol] + H+ [periplasm] + octa [periplasm] → PPi [cytosol] + AMP [cytosol] + H+ [cytosol] + occoa [cytosol] | several | - | - | -
ijo1366_T_ECOLI_1494_AMPtex | amp [extracellular space] ⇌ amp [periplasm] | several | - | - | -
ijo1366_T_ECOLI_1717_DURItex | duri [extracellular space] ⇌ duri [periplasm] | several | - | - | -
ijo1366_T_ECOLI_1718_DURIt2pp | H+ [periplasm] + duri [periplasm] → H+ [cytosol] + Deoxyuridine [cytosol] | several | - | - | -
ijo1366_T_ECOLI_2020_RIBtex | rib-D [extracellular space] ⇌ rib-D [periplasm] | several | - | - | -
ijo1366_T_ECOLI_1630_RIBabcpp | H2O [cytosol] + ATP [cytosol] + rib-D [periplasm] → ADP [cytosol] + Phosphate [cytosol] + H+ [cytosol] + rib-D [cytosol] | several | - | - | -
ijo1366_T_ECOLI_1370_THD2pp | NADH [cytosol] + NADP [cytosol] + 2 H+ [periplasm] → NAD [cytosol] + NADPH [cytosol] + 2 H+ [cytosol] | several | - | - | -
ijo1366_T_ECOLI_1480_BALAtex | ala-B [extracellular space] ⇌ ala-B [periplasm] | several | - | - | -
ijo1366_T_ECOLI_1481_BALAt2pp | H+ [periplasm] + ala-B [periplasm] → H+ [cytosol] + ala-B [cytosol] | several | - | - | -
ijo1366_T_ECOLI_2058_UDPGALtex | udpgal [extracellular space] ⇌ udpgal [periplasm] | several | - | - | -
ijo1366_T_ECOLI_1444_5DGLCNtex | 5dglcn [extracellular space] ⇌ 5dglcn [periplasm] | several | - | - | -

Subsystem: Transport